One subsystem of Acacae.tcds.top4.gramPosN.cim8.manual (NoraBeier/cAAMsGEMs_of_SIHUMIx), a genome-scale metabolic model of an organism or community that the file does not name: 10 reactions and 18 genes.
The model file names no subsystems; reactions are grouped by the subsystem or pathway that their identifiers have in BiGG, VMH, KEGG or MetaCyc, so a group may be only a fragment of its pathway.

- 4-Hydroxy-L-threonine <=> Glycolaldehyde + Glycine in the cytosol. 4-hydroxy-L-threonine aldolase, no gene assigned.
- L-Serine + 5,6,7,8-Tetrahydrofolate <=> Glycine + H2O + 5,10-Methylenetetrahydrofolate in the cytosol. Glycine hydroxymethyltransferase, reversible (EC 2.1.2.1), encoded by lcl_CP036345_1_prot_QMW71223_1_1567. Rhea 15481, 15482; KEGG R00945; MetaNetX MNXR100142.
- (S)-2-Hydroxyglutarate + NAD+ <=> 2-Oxoglutarate + H+ + NADH in the cytosol. (S)-alpha-hydroxyglutarate dehydrogenase (EC 1.1.1.272, 1.1.1.399), encoded by lcl_CP036345_1_prot_QMW72624_1_3080. MetaNetX MNXR95630.
- ATP + (R)-Glycerate => D-Glycerate 2-phosphate + ADP + H+ in the cytosol. Glycerate kinase (EC 2.7.1.165, 2.7.1.31), encoded by lcl_CP036345_1_prot_QMW72219_1_2636 or lcl_CP036345_1_prot_QMW72267_1_2687. Rhea 27377, 27378; KEGG R08572; MetaNetX MNXR100329.
- 3-Phospho-D-glycerate + NAD+ => 3-Phosphohydroxypyruvate + H+ + NADH in the cytosol. Phosphoglycerate dehydrogenase (EC 1.1.1.95), encoded by lcl_CP036345_1_prot_QMW71118_1_1454 or lcl_CP036345_1_prot_QMW71800_1_2181 or lcl_CP036345_1_prot_QMW72006_1_2400 or lcl_CP036345_1_prot_QMW72563_1_3017 or lcl_CP036345_1_prot_QMW72605_1_3061 or lcl_CP036345_1_prot_QMW72829_1_3305. Rhea 12641, 12642; KEGG R01513; MetaNetX MNXR102527.
- 3-Phosphohydroxypyruvate + L-Glutamate => 2-Oxoglutarate + O-Phospho-L-serine in the cytosol. Phosphoserine transaminase (EC 2.6.1.52), encoded by lcl_CP036345_1_prot_QMW71117_1_1453. Rhea 14329, 14330; KEGG R04173; MetaNetX MNXR103225.
- H2O + O-Phospho-L-serine => Phosphate + L-Serine in the cytosol. Phosphoserine phosphatase (L-serine) (EC 3.1.3.3), encoded by lcl_CP036345_1_prot_QMW71622_1_1991 or lcl_CP036345_1_prot_QMW71736_1_2113. Rhea 21208, 21209; KEGG R00582; MetaNetX MNXR103260.
- L-Serine => Ammonium + Pyruvate in the cytosol. L-serine deaminase (EC 4.3.1.15, 4.3.1.17, 4.3.1.19), encoded by lcl_CP036345_1_prot_QMW70940_1_1257 or (lcl_CP036345_1_prot_QMW72387_1_2827 and lcl_CP036345_1_prot_QMW72388_1_2828). Rhea 19169, 19170; KEGG R00220, R00223; MetaNetX MNXR104339.
- H2O + O2 + Sarcosine => Formaldehyde + Glycine + Hydrogen peroxide in the cytosol. Sarcosine oxidase (EC 1.5.3.1), encoded by lcl_CP036345_1_prot_QMW72799_1_3271. Rhea 13313, 13314; KEGG R00610; MetaNetX MNXR104272.
- NAD+ + L-Threonine => L-2-Amino-3-oxobutanoate + H+ + NADH in the cytosol. L-threonine dehydrogenase (EC 1.1.1.103), encoded by lcl_CP036345_1_prot_QMW71032_1_1357. Rhea 13161, 13162; KEGG R01465; MetaNetX MNXR103402.

Subsystem: Glycine and Serine Metabolism